SRR9222086.asm1 (Gibbons-Lab/2021_microbiome_course_data): Glycine and Serine Metabolism
Organism: an organism or community that the file does not name
12 reactions and 12 genes.
The model file names no subsystems; reactions are grouped by the subsystem or pathway that their identifiers have in BiGG, VMH, KEGG or MetaCyc, so a group may be only a fragment of its pathway.

- (S)-2-Hydroxyglutarate + NAD+ <=> 2-Oxoglutarate + H+ + NADH in the cytosol. (S)-alpha-hydroxyglutarate dehydrogenase (EC 1.1.1.272, 1.1.1.399), encoded by k141_124_13 or k141_59_31.
- ATP + (R)-Glycerate => D-Glycerate 2-phosphate + ADP + H+ in the cytosol. Glycerate kinase (EC 2.7.1.165, 2.7.1.31), encoded by k141_40_123.
- L-Aspartate 4-semialdehyde + H+ + NADH => L-Homoserine + NAD+ in the cytosol. Homoserine dehydrogenase  NADH   irreversible (EC 1.1.1.3), encoded by k141_162_2 or k141_79_1.
- 3-Phospho-D-glycerate + NAD+ => 3-Phosphohydroxypyruvate + H+ + NADH in the cytosol. Phosphoglycerate dehydrogenase (EC 1.1.1.95), encoded by k141_124_13.
- 3-Phosphohydroxypyruvate + L-Glutamate => 2-Oxoglutarate + O-Phospho-L-serine in the cytosol. Phosphoserine transaminase (EC 2.6.1.52), encoded by k141_216_32.
- H2O + O-Phospho-L-serine => Phosphate + L-Serine in the cytosol. Phosphoserine phosphatase (L-serine) (EC 3.1.3.3), encoded by k141_47_212.
- L-Serine + 5,6,7,8-Tetrahydrofolate <=> Glycine + H2O + 5,10-Methylenetetrahydrofolate in the cytosol. Glycine hydroxymethyltransferase, reversible (EC 2.1.2.1), encoded by k141_123_23.
- Acetyl-CoA + Glycine <=> L-2-Amino-3-oxobutanoate + CoA in the cytosol. Glycine C-acetyltransferase (EC 2.3.1.29, 2.3.1.37), no gene assigned.
- NADP+ + L-Serine <=> 2-Aminomalonate semialdehyde + H+ + NADPH in the cytosol. L-serine dehydrogenase (EC 1.1.1.276), encoded by k141_54_23.
- L-Serine => Ammonium + Pyruvate in the cytosol. L-serine deaminase (EC 4.3.1.15, 4.3.1.17, 4.3.1.19), encoded by k141_157_9 or k141_235_44.
- H2O + O2 + Sarcosine => Formaldehyde + Glycine + Hydrogen peroxide in the cytosol. Sarcosine oxidase (EC 1.5.3.1), encoded by k141_157_19.
- D-Serine => Ammonium + Pyruvate in the cytosol. D-serine deaminase (EC 4.3.1.18), encoded by k141_157_9.

Genes: k141_124_13, k141_59_31, k141_123_23, k141_40_123, k141_162_2, k141_79_1, k141_54_23, k141_216_32, k141_47_212, k141_157_19, k141_157_9, k141_235_44